One subsystem of SRR9222089.asm1 (Gibbons-Lab/2021_microbiome_course_data), a genome-scale metabolic model of an organism or community that the file does not name: 20 reactions and 16 genes.
The model file names no subsystems; reactions are grouped by the subsystem or pathway that their identifiers have in BiGG, VMH, KEGG or MetaCyc, so a group may be only a fragment of its pathway.

1. N-Formyl-L-glutamate amidohydrolase, EC 3.5.1.68
   N-Formyl-L-glutamate + H2O -> Formate + L-Glutamate + H+  (cytosol)

2. Histidinol-phosphate transaminase, EC 2.6.1.9
   L-Glutamate + 3-(Imidazol-4-yl)-2-oxopropyl phosphate -> 2-Oxoglutarate + L-Histidinol phosphate  (cytosol)
   Genes: k141_589_189

3. Histidinol-phosphatase, EC 3.1.3.15
   H2O + L-Histidinol phosphate -> L-Histidinol + Phosphate  (cytosol)
   Genes: k141_280_76 or k141_453_92 or k141_589_188

4. Histidinol dehydrogenase, cytosol, EC 1.1.1.23
   H2O + L-Histidinol + 2 NAD+ -> 3 H+ + L-Histidine + 2 NADH  (cytosol)
   Genes: k141_589_190

5. Histidase r, EC 4.3.1.3
   L-Histidine -> Ammonium + Urocanate  (cytosol)
   Genes: k141_576_23

6. Urocanase, EC 4.2.1.49
   H2O + Urocanate -> 4-Imidazolone-5-propanoate  (cytosol)
   Genes: k141_576_19

7. 4 Imidazolone 5 propanoate propionase
   4-Imidazolone-5-propanoate + H2O -> N-Formimino-L-glutamate  (cytosol)
   Genes: k141_576_21

8. N Formimino L glutamate formiminohydrolase
   H2O + N-Formimino-L-glutamate -> Formamide + L-Glutamate  (cytosol)

9. Imidazolonepropionase, EC 3.5.2.7
   4-Imidazolone-5-propanoate + H2O -> N-Formimidoyl-L-glutamate  (cytosol)
   Genes: k141_576_21

10. Formimidoyltransferase cyclodeaminase, EC 2.1.2.5, 4.3.1.4
   N-Formimidoyl-L-glutamate + 5,6,7,8-Tetrahydrofolate -> 5-Formiminotetrahydrofolate + L-Glutamate  (cytosol)
   Genes: k141_576_20

11. Histidinol dehydrogenase, EC 1.1.1.23
   H2O + L-Histidinol + 2 NAD+ -> 3 H+ + L-Histidine + 2 NADH  (cytosol)
   Genes: k141_589_190

12. Histidinol dehydrogenase step (Histidinal forming)
   L-Histidinol + NAD+ <-> H+ + L-histidinal + NADH  (cytosol)
   Genes: k141_589_190

13. Histidinol dehydrogenase (histidine forming)
   H2O + L-histidinal + NAD+ -> 2 H+ + L-Histidine + NADH  (cytosol)
   Genes: k141_589_190

14. Phosphoribosylpyrophosphate synthetase, EC 2.7.6.1
   ATP + Alpha-D-Ribose 5-phosphate <-> AMP + H+ + 5-Phospho-alpha-D-ribose 1-diphosphate  (cytosol)
   Genes: k141_567_140

15. ATP phosphoribosyltransferase, EC 2.4.2.17
   ATP + 5-Phospho-alpha-D-ribose 1-diphosphate -> Diphosphate + 1-(5-Phosphoribosyl)-ATP  (cytosol)
   Genes: k141_589_191

16. Phosphoribosyl-ATP pyrophosphatase, EC 3.6.1.31
   H2O + 1-(5-Phosphoribosyl)-ATP -> H+ + Diphosphate + 1-(5-Phosphoribosyl)-AMP  (cytosol)
   Genes: k141_567_126 or k141_578_153 or k141_589_190

17. Phosphoribosyl-AMP cyclohydrolase, EC 3.5.4.19
   H2O + 1-(5-Phosphoribosyl)-AMP -> 1-(5-Phosphoribosyl)-5-[(5-phosphoribosylamino)methylideneamino]imidazole-4-carboxamide  (cytosol)
   Genes: k141_578_153 or k141_589_190

18. 1-(5-phosphoribosyl)-5-[(5-phosphoribosylamino)methylideneamino)imidazole-4-carboxamide isomerase, EC 5.3.1.16
   1-(5-Phosphoribosyl)-5-[(5-phosphoribosylamino)methylideneamino]imidazole-4-carboxamide <-> 5-[(5-phospho-1-deoxyribulos-1-ylamino)methylideneamino]-1-(5-phosphoribosyl)imidazole-4-carboxamide  (cytosol)
   Genes: k141_578_155

19. Imidazole-glycerol-3-phosphate synthase, EC 2.4.2.-, 4.1.3.-
   L-Glutamine + 5-[(5-phospho-1-deoxyribulos-1-ylamino)methylideneamino]-1-(5-phosphoribosyl)imidazole-4-carboxamide -> 5-Amino-1-(5-Phospho-D-ribosyl)imidazole-4-carboxamide + D-erythro-1-(Imidazol-4-yl)glycerol 3-phosphate + L-Glutamate + H+  (cytosol)
   Genes: k141_578_154 or k141_578_156 or (k141_578_154 and k141_578_156)

20. Imidazoleglycerol-phosphate dehydratase, EC 4.2.1.19
   D-erythro-1-(Imidazol-4-yl)glycerol 3-phosphate -> H2O + 3-(Imidazol-4-yl)-2-oxopropyl phosphate  (cytosol)
   Genes: k141_589_188

Genes: k141_576_21, k141_589_191, k141_576_20, k141_589_190, k141_576_23, k141_280_76, k141_453_92, k141_589_188, k141_589_189, k141_578_154, k141_578_156, k141_578_153, k141_567_126, k141_578_155, k141_567_140, k141_576_19

Subsystem: Histidine metabolism